Propanoate metabolism in Enterococcus faecalis E99
Subsystem of AGORA2 Enterococcus faecalis E99, a genome-scale metabolic model of Enterococcus faecalis E99, version 2.01. It holds 4 reactions and 4 genes.

- Acetoacetate + ATP + Coenzyme A → Acetoacetyl-CoA + AMP + Diphosphate in the cytosol. Acetoacetyl Coenzyme A:Acetate Coa-Transferase (EC 6.2.1.16), encoded by unknown gene and WM9_RS07945. Rhea 16120; KEGG R01357; MetaNetX MNXR95136.
- 2-Oxobutanoate + Coenzyme A → Formate + Propanoyl-CoA in the cytosol. 2-Oxobutanoate formate lyase (EC 2.3.1.54), encoded by WM9_RS13805. MetaNetX MNXR3938.
- hydrogenphosphate + Propanoyl-CoA → Coenzyme A + Propanoyl phosphate in the cytosol. Phosphate acetyltransferase (EC 2.3.1.8), encoded by WM9_RS10590. MetaNetX MNXR4501.
- ADP + Propanoyl phosphate ⇌ ATP + Propionate in the cytosol. Propionate kinase (EC 2.7.2.1), encoded by WM9_RS15435. MetaNetX MNXR4375.